De Novo Triacylglycerol Biosynthesis TG(21:0/20:0/i-12:0) (SMP0035455, PW036357)

Organism: Homo sapiens
Category: Metabolite Pathway / Metabolic

Description
A triglyceride (TG, triacylglycerol, TAG, or triacylglyceride) is an ester derived from glycerol and three fatty acids. Triglycerides are the main constituents of body fat in humans and other animals, as well as vegetable fat. They are also present in the blood to enable the bidirectional transference of adipose fat and blood glucose from the liver, and are a major component of human skin oils. (Wikipedia) De novo biosynthesis of triglycerides is also known as the phosphatidic acid pathway, and it is mainly associated with the liver and adipose tissue. All membrane-localized enzymes are coloured dark green in the image. First, dihydroxyacetone phosphate (or glycerone phosphate) from glycolysis is used by the cytosolic enzyme glycerol-3-phosphate dehydrogenase [NAD(+)] to synthesize sn-glycerol 3-phosphate. Second, the mitochondrial outer membrane enzyme glycerol-3-phosphate acyltransferase esterifies an acyl-group to the sn-1 position of sn-glycerol 3-phosphate to form 1-acyl-sn-glycerol 3-phosphate (lysophosphatidic acid or LPA). The next three steps are localized to the endoplasmic reticulum membrane. The enzyme 1-acyl-sn-glycerol-3-phosphate acyltransferase converts LPA into phosphatidic acid (1,2-diacyl-sn-glycerol 3-phosphate) by esterifying an acyl-group to the sn-2 position of the glycerol backbone. Next, magnesium-dependent phosphatidate phosphatase catalyzes the conversion of phosphatidic acid into diacylglycerol. Last, the enzyme diacylglycerol O-acyltransferase synthesizes triacylglycerol from diacylglycerol and a fatty acyl-CoA.

Reactions and transport
1. NADH + Dihydroxyacetone phosphate + Hydrogen Ion => NAD + Glycerol 3-phosphate; catalysed by Glycerol-3-phosphate dehydrogenase [NAD(+)], cytoplasmic (GPD1)
2. Heneicosanoyl-CoA + Glycerol 3-phosphate => Coenzyme A + LPA(21:0/0:0); catalysed by Glycerol-3-phosphate acyltransferase 1, mitochondrial (GPAM)
3. Eicosanoyl-CoA + LPA(21:0/0:0) => Coenzyme A + PA(21:0/20:0); catalysed by 1-acyl-sn-glycerol-3-phosphate acyltransferase alpha (AGPAT1)
4. Water + PA(21:0/20:0) => DG(21:0/20:0/0:0) + Phosphate; catalysed by Phosphatidate phosphatase LPIN1 (LPIN1)
5. DG(21:0/20:0/0:0) + Isododecanoyl-CoA => Coenzyme A + TG(21:0/20:0/i-12:0); catalysed by Diacylglycerol O-acyltransferase 1 (DGAT1)

Linked pathways
Glycolysis via Dihydroxyacetone phosphate

Proteins
Glycerol-3-phosphate acyltransferase 1, mitochondrial (GPAM, Q9HCL2); Glycerol-3-phosphate dehydrogenase [NAD(+)], cytoplasmic (GPD1, P21695); 1-acyl-sn-glycerol-3-phosphate acyltransferase alpha (AGPAT1, Q99943); Diacylglycerol O-acyltransferase 1 (DGAT1, O75907); Phosphatidate phosphatase LPIN1 (LPIN1, Q14693)

Metabolites
Coenzyme A; DG(21:0/20:0/0:0); Dihydroxyacetone phosphate; Eicosanoyl-CoA; Glycerol 3-phosphate; Heneicosanoyl-CoA; Hydrogen Ion; Isododecanoyl-CoA; LPA(21:0/0:0); NAD; NADH; PA(21:0/20:0); Phosphate; TG(21:0/20:0/i-12:0); Water

References
PMID 18238778, PMID 21873652, PMID 16214399, PMID 8944226, PMID 24549054, PMID 7772607, PMID 14702039, PMID 17974005